1095685.4 (emmamglass/PATHGENN): Streptomycin biosynthesis
Organism: Neisseria meningitidis M7124
6 reactions and 10 genes.
The model file names no subsystems; reactions are grouped by the subsystem or pathway that their identifiers have in BiGG, VMH, KEGG or MetaCyc, so a group may be only a fragment of its pathway.
Gene identifiers with a prefix, such as nma:NMA0529, appear to be sequence matches in KEGG and can belong to other species.

reaction | equation | compartment | EC | gene rule | PMID
rxn28001_c: Myo-Inositol-1(Or 4)-Monophosphatase | Inositol 3-phosphate + H2O -> Phosphate + L-Inositol | cytosol | 3.1.3.25 | nma:NMA0529 or nmp:NMBB_1491 | -
rxn34232_c: Hexokinase | D-Glucose + ATP <-> D-glucose-6-phosphate + ADP + H+ | cytosol | 2.7.1.1, 2.7.1.2 | pkt:AT984_10380 or nme:NMB1390 | -
rxn33715_c: Dttp:Alpha-D-Glucose-1-Phosphate Thymidylyltransferase | TTP + Glucose-1-phosphate <-> PPi + dTDPglucose | cytosol | 2.7.7.24 | nmc:NMC0046 | -
rxn33182_c: Dtdp-Glucose 4,6-Dehydratase | dTDPglucose -> H2O + dTDP-4-oxo-6-deoxy-D-glucose | cytosol | 4.2.1.46 | nmc:NMC0047 or nmd:NMBG2136_0064 | -
rxn02000_c: dTDP-4-dehydro-6-deoxy-D-glucose 3,5-epimerase | dTDP-4-oxo-6-deoxy-D-glucose <-> dTDP-4-oxo-L-rhamnose | cytosol | 5.1.3.13 | nmc:NMC0045 or nmm:NMBM01240149_0080 | -
rxn32259_c: Dtdp-4-Dehydrorhamnose Reductase | NADPH + H+ + dTDP-4-oxo-L-rhamnose <-> dTDP-rhamnose + NADP | cytosol | 1.1.1.133 | nmp:NMBB_0853 | -